Cardiolipin Biosynthesis CL(11:0/i-17:0/i-18:0/25:0) (SMP0262911)

Organism: Mus musculus
Category: Metabolite Pathway / Metabolic

Description
Cardiolipin (CL) is an important component of the inner mitochondrial membrane where it constitutes about 20% of the total lipid composition. It is essential for the optimal function of numerous enzymes that are involved in mitochondrial energy metabolism (Wikipedia). Cardiolipin biosynthesis occurs mainly in the mitochondria, but there also exists an alternative synthesis route for CDP-diacylglycerol that takes place in the endoplasmic reticulum. This second route may supplement this pathway. All membrane-localized enzymes are coloured dark green in the image. First, dihydroxyacetone phosphate (or glycerone phosphate) from glycolysis is used by the cytosolic enzyme glycerol-3-phosphate dehydrogenase [NAD(+)] to synthesize sn-glycerol 3-phosphate. Second, the mitochondrial outer membrane enzyme glycerol-3-phosphate acyltransferase esterifies an acyl-group to the sn-1 position of sn-glycerol 3-phosphate to form 1-acyl-sn-glycerol 3-phosphate (lysophosphatidic acid or LPA). Third, the enzyme 1-acyl-sn-glycerol-3-phosphate acyltransferase converts LPA into phosphatidic acid (PA or 1,2-diacyl-sn-glycerol 3-phosphate) by esterifying an acyl-group to the sn-2 position of the glycerol backbone. PA is then transferred to the inner mitochondrial membrane to continue cardiolipin synthesis. Fourth, magnesium-dependent phosphatidate cytidylyltransferase catalyzes the conversion of PA into CDP-diacylglycerol. Fifth, CDP-diacylglycerol--glycerol-3-phosphate 3-phosphatidyltransferase synthesizes phosphatidylglycerophosphate (PGP). Sixth, phosphatidylglycerophosphatase and protein-tyrosine phosphatase dephosphorylates PGP to form phosphatidylglycerol (PG). Last, cardiolipin synthase catalyzes the synthesis of cardiolipin by transferring a phosphatidyl group from a second CDP-diacylglycerol to PG. It requires a divalent metal cation cofactor.

References
PMID 3027100, PMID 3755721, PMID 3015943, PMID 1721057, PMID 16682971, PMID 16141072